AGORA 1.03 Streptococcus lutetiensis 033: Folate metabolism
Organism: Streptococcus lutetiensis 033
26 reactions and 17 genes.

reaction | equation | compartment | EC | gene rule | PMID
ADCS: 4-amino-4-deoxychorismate synthase | chorismate + L-glutamine → 4-amino-4-deoxychorismate + L-glutamate(1-) | cytosol | 2.6.1.85 | g.206799.CDS.1230 or g.206799.CDS.1440 or g.206799.CDS.1147 or g.206799.CDS.1258 | -
ADCL: 4-aminobenzoate synthase | 4-amino-4-deoxychorismate → 4-Aminobenzoate + proton + pyruvate | cytosol | 4.1.3.38 | g.206799.CDS.1440 or g.206799.CDS.1230 or g.206799.CDS.1258 or g.206799.CDS.1147 | -
DHPS: dihydropteroate synthase | 2-Amino-4-hydroxy-6-hydroxymethyl-7,8-dihydropteridine + 4-Aminobenzoate → Dihydropteroate + Water | cytosol | - | g.206799.CDS.1007 | -
DHFS: dihydrofolate synthase | ATP + Dihydropteroate + L-glutamate(1-) → ADP + 7,8-Dihydrofolate + proton + hydrogenphosphate | cytosol | 6.3.2.12, 6.3.2.17 | (g.206799.CDS.1291 or g.206799.CDS.1672) and (g.206799.CDS.1291 or g.206799.CDS.1672) | -
DHFOR2: dihydrofolate reductase | 7,8-Dihydrofolate + Nicotinamide adenine dinucleotide phosphate ⇌ Folate + Nicotinamide adenine dinucleotide phosphate - reduced | cytosol | - | g.206799.CDS.1846 | -
DHFR: Dihydrofolate Reductase | 7,8-Dihydrofolate + proton + Nicotinamide adenine dinucleotide phosphate - reduced ⇌ Nicotinamide adenine dinucleotide phosphate + 5,6,7,8-Tetrahydrofolate | cytosol | 1.5.1.3 | g.206799.CDS.1846 | -
FPGS_tm: TetrahydrofolateL-glutamate gamma-ligase (ADP-forming) | ATP + L-glutamate(1-) + 5,6,7,8-Tetrahydrofolate → ADP + proton + hydrogenphosphate + Tetrahydrofolyl-[Glu](2) | cytosol | 6.3.2.17 | (g.206799.CDS.1672 or g.206799.CDS.1291) and (g.206799.CDS.1672 or g.206799.CDS.1291) | -
FTHFL: Formate-Tetrahydrofolate Ligase | ATP + Formate + 5,6,7,8-Tetrahydrofolate → 10-Formyltetrahydrofolate + ADP + hydrogenphosphate | cytosol | - | g.206799.CDS.1073 | -
FPGS7: Folylpolyglutamate Synthetase (10Fthf) | 10-Formyltetrahydrofolate + ATP + 4 L-glutamate(1-) → 10-formyltetrahydrofolate-[Glu](5) + ADP + 3 Water + proton + hydrogenphosphate | cytosol | - | (g.206799.CDS.1291 or g.206799.CDS.1672) and (g.206799.CDS.1291 or g.206799.CDS.1672) | -
MTHFC: Methenyltetrahydrofolate Cyclohydrolase | Water + 5,10-Methenyltetrahydrofolate ⇌ 10-Formyltetrahydrofolate + proton | cytosol | 1.5.1.15, 3.5.4.9 | g.206799.CDS.1073 or (g.206799.CDS.38 and g.206799.CDS.38) | -
GLUFORT: Glutamate formiminotransferase (EC 2.1.2.5) @ Glutamate formyltransferase | 5-Formiminotetrahydrofolate + L-glutamate(1-) ⇌ N-Formimidoyl-L-glutamate + proton + 5,6,7,8-Tetrahydrofolate | cytosol | - | g.206799.CDS.603 | -
GLYCL: Glycine Cleavage System | Glycine + Nicotinamide adenine dinucleotide + 5,6,7,8-Tetrahydrofolate → carbon dioxide + 5,10-Methylenetetrahydrofolate + Nicotinamide adenine dinucleotide - reduced + Ammonium | cytosol | 1.4.4.2, 1.8.1.4, 2.1.2.10 | g.206799.CDS.432 | -
METFR: methylenetetrahydrofolate reductase NADPH2 | 5-Methyltetrahydrofolate + Nicotinamide adenine dinucleotide phosphate ⇌ 2 proton + 5,10-Methylenetetrahydrofolate + Nicotinamide adenine dinucleotide phosphate - reduced | cytosol | - | g.206799.CDS.1780 | -
MTHFD: Methylenetetrahydrofolate Dehydrogenase (NADP) | 5,10-Methylenetetrahydrofolate + Nicotinamide adenine dinucleotide phosphate ⇌ 5,10-Methenyltetrahydrofolate + Nicotinamide adenine dinucleotide phosphate - reduced | cytosol | 1.5.1.5 | g.206799.CDS.38 and g.206799.CDS.38 | -
FOMETR: aminomethyltransferase | 5-formyltetrahydrofolate(2-) + proton ⇌ Water + 5,10-Methenyltetrahydrofolate | cytosol | - | g.206799.CDS.432 | -
MTHFD2: Methylenetetrahydrofolate Dehydrogenase (NAD) | 5,10-Methylenetetrahydrofolate + Nicotinamide adenine dinucleotide ⇌ 5,10-Methenyltetrahydrofolate + Nicotinamide adenine dinucleotide - reduced | cytosol | 1.5.1.15 | - | -
r0792: 5-Methyltetrahydrofolate:NAD+ Oxidoreductase / Ec:1.5.1.20 | 5-Methyltetrahydrofolate + Nicotinamide adenine dinucleotide ⇌ 2 proton + 5,10-Methylenetetrahydrofolate + Nicotinamide adenine dinucleotide - reduced | cytosol | - | g.206799.CDS.1780 | -
FOLD3: dihydropteroate synthase | 2-Amino-4-hydroxy-6-hydroxymethyl-7,8-dihydropteridine diphosphate + 4-Aminobenzoate → Dihydropteroate + Diphosphate | cytosol | 2.5.1.15 | g.206799.CDS.1007 | -
AKP1: alkaline phosphatase (Dihydroneopterin) | 7,8-dihydroneopterin 3-triphosphate(4-) + 3 Water → Dihydroneopterin + 2 proton + 3 hydrogenphosphate | cytosol | 3.1.3.1 | - | -
DHNPA: dihydroneopterin aldolase | Dihydroneopterin → 2-Amino-4-hydroxy-6-hydroxymethyl-7,8-dihydropteridine + glycolaldehyde | cytosol | - | g.206799.CDS.1203 | -
HPPK: 2-amino-4-hydroxy-6-hydroxymethyldihydropteridine diphosphokinase | 2-Amino-4-hydroxy-6-hydroxymethyl-7,8-dihydropteridine + ATP → 2-Amino-4-hydroxy-6-hydroxymethyl-7,8-dihydropteridine diphosphate + AMP + proton | cytosol | - | g.206799.CDS.1120 | -
FTHFCL: 5-Formethyltetrahydrofolate Cyclo-Ligase | 5-formyltetrahydrofolate(2-) + ATP → ADP + 5,10-Methenyltetrahydrofolate + hydrogenphosphate | cytosol | 6.3.3.2 | g.206799.CDS.1498 | -
r0120: GTP 7, 8-8, 9-Dihydrolase | GTP + Water → Formamidopyrimidine nucleoside triphosphate | cytosol | 3.5.4.16 | g.206799.CDS.1729 | -
r0775: Formamidopyrimidine Nucleoside Triphosphate 7, 8-8, 9-Dihydrolase | Formamidopyrimidine nucleoside triphosphate + Water → 2,5-Diaminopyrimidine nucleoside triphosphate + Formate + proton | cytosol | 3.5.4.16 | g.206799.CDS.1729 | -
r0777: GTP 7, 8-8, 9-Dihydrolase | 2,5-Diaminopyrimidine nucleoside triphosphate → 2,5-Diamino-6-(5-triphosphoryl-3,4-trihydroxy-2-oxopentyl)- amino-4-oxopyrimidine | cytosol | 3.5.4.16 | g.206799.CDS.1729 | -
r0708: 2-Amino-4-Hydroxy-6- (Erythro-1, 2, 3-Trihydroxypropyl) Dihydropteridine Triphosphate 7, 8-8, 9-Dihydrolase | 7,8-dihydroneopterin 3-triphosphate(4-) + Water → 2,5-Diamino-6-(5-triphosphoryl-3,4-trihydroxy-2-oxopentyl)- amino-4-oxopyrimidine | cytosol | 3.5.4.16 | g.206799.CDS.1729 | -